One subsystem of 1261057.4 (emmamglass/bacterialvaginosis_interactions), a genome-scale metabolic model of Gardnerella vaginalis JCP7275: 3 reactions and 2 genes.
The model file names no subsystems; reactions are grouped by the subsystem or pathway that their identifiers have in BiGG, VMH, KEGG or MetaCyc, so a group may be only a fragment of its pathway.
The model names genes by KEGG entries, such as gvh:HMPREF9231_0975. These are probably homologs, not this organism's own genes.

1. Acetyl-Coa:Phosphate Acetyltransferase, EC 2.3.1.8
   Phosphate + Acetyl-CoA <=> Acetylphosphate + CoA  (cytosol)
   Genes: gvh:HMPREF9231_0975

2. Acetate Kinase (Ec:2.7.2.1), EC 2.7.2.15
   ATP + Acetate <=> ADP + Acetylphosphate  (cytosol)
   Genes: gvh:HMPREF9231_0976

3. Cysteamine:oxygen oxidoreductase, EC 1.13.11.19
   Cysteamine + O2 <=> H+ + Hypotaurine  (cytosol)

Genes: gvh:HMPREF9231_0975, gvh:HMPREF9231_0976

Subsystem: Taurine and hypotaurine metabolism